One subsystem of Gut microbiome atlas model msp_0180, a genome-scale metabolic model of Blautia coccoides == Blautia producta (metagenomic species pangenome msp_0180): 3 reactions.
The model file names no subsystems; reactions are grouped by the subsystem or pathway that their identifiers have in BiGG, VMH, KEGG or MetaCyc, so a group may be only a fragment of its pathway.

- Phosphate + Acetyl-CoA + H+ <-> CoA + Acetylphosphate in the cytosol. Acetyl-CoA:orthophosphate acetyltransferase (EC 2.3.1.8), no gene assigned.
- ADP + Acetylphosphate -> ATP + Acetate + H+ in the cytosol. ATP:acetate phosphotransferase (EC 2.7.2.1, 2.7.2.15), no gene assigned.
- 2-Oxoglutarate + Taurine <-> L-Glutamate + Sulfoacetaldehyde in the cytosol. Taurine:2-oxoglutarate aminotransferase (EC 2.6.1.55), no gene assigned.

Subsystem: Taurine and hypotaurine metabolism